gluconeogenesis I in Intestinibacter bartlettii DSM 16795
Subsystem of Generated by homology with MetaCyc database (JunGeng/Microbiota-D3), a genome-scale metabolic model of Intestinibacter bartlettii DSM 16795. It holds 9 reactions and 11 genes.

reaction | equation | compartment | EC | gene rule | PMID
fructose-1,6-bisphosphatase;fructose 1,6-bisphosphatase;fructose-1,6-biphosphate phosphatase | beta-D-fructose 1,6-bisphosphate + H2O => beta-D-fructofuranose 6-phosphate + phosphate | system | 3.1.3.11 | glpX [WP_007287624.1] | -
phosphohexose isomerase;phosphoglucose isomerase;glucose-6-phosphate isomerase;Glucose-6-phosphate isomerase;glucose 6-phosphate isomerase | D-glucose-6-phosphate <=> beta-D-fructofuranose 6-phosphate | system | 5.3.1.9 | NQ514_RS03375 [WP_007285483.1] | -
fructose-bisphosphate aldolase;fructose-1,6-bisphosphate aldolase;D-fructose-1,6-bisphosphate D-glyceraldehyde-3-phosphate-lyase (glycerone-phosphate-forming);fructose bisphosphate aldolase;D-fructose 1,6-bisphosphate aldolase | beta-D-fructose 1,6-bisphosphate <=> glycerone phosphate + D-glyceraldehyde 3-phosphate | system | 4.1.2.13 | fba [WP_007286459.1] | -
triose phosphate isomerase;D-glyceraldehyde-3-phosphate aldose-ketose-isomerase;triosephosphate isomerase;triose-phosphate isomerase | D-glyceraldehyde 3-phosphate <=> glycerone phosphate | system | 5.3.1.1 | NQ514_RS03685 [WP_007285546.1] or tpiA [WP_007285547.1] or NQ514_RS10105 [WP_007287748.1] | -
glyceraldehyde-3-phosphate dehydrogenase;NAD-dependent glyceraldehyde-3-phosphate dehydrogenase;NAD+-dependent glyceraldehyde-3-phosphate dehydrogenase;glyceraldehyde 3-phosphate dehydrogenase | D-glyceraldehyde 3-phosphate + NAD+ + phosphate <=> 3-phospho-D-glyceroyl-phosphate + NADH + H+ | system | 1.2.1.12 | gap [WP_007285545.1] or gap [WP_007286779.1] | -
phosphoglycerate kinase;3-phosphoglycerate kinase | ATP + 3-phospho-D-glycerate <=> ADP + 3-phospho-D-glyceroyl-phosphate | system | 2.7.2.3 | NQ514_RS03685 [WP_007285546.1] | -
2,3-bisphosphoglycerate-independent phosphoglycerate mutase;2,3-bisphosphoglycerate-dependent phosphoglycerate mutase;cofactor-independent phosphoglycerate mutase | 2-phospho-D-glycerate <=> 3-phospho-D-glycerate | system | 5.4.2.12 | gpmI [WP_007285548.1] or NQ514_RS08020 [WP_007286993.1] | -
enolase;phosphoglycerate enolase;phosphopyruvate hydratase | 2-phospho-D-glycerate <=> phosphoenolpyruvate + H2O | system | 4.2.1.11 | eno [WP_007285549.1] | -
malate dehydrogenase (oxaloacetate-decarboxylating) (NADP+) | (S)-malate + NADP+ => CO2 + NADPH + pyruvate | system | 1.1.1.40 | NQ514_RS12015 [WP_007286155.1] | -

Genes: gap, glpX, fba, gpmI, NQ514_RS08020, eno, NQ514_RS03685, tpiA, NQ514_RS10105, NQ514_RS03375, NQ514_RS12015